SRR9274678.asm1 (Gibbons-Lab/2021_microbiome_course_data): Amino acids and related molecules
Organism: an organism or community that the file does not name
17 reactions and 10 genes.
The model file names no subsystems; reactions are grouped by the subsystem or pathway that their identifiers have in BiGG, VMH, KEGG or MetaCyc, so a group may be only a fragment of its pathway.

- Acetyl-CoA + H2O + 2,3,4,5-Tetrahydrodipicolinate <-> N Acetyl L 2 amino 6 oxopimelate + CoA in the cytosol. Tetrahydrodipicolinate acetyltransferase (EC 2.3.1.-, 2.3.1.89), no gene assigned.
- N Acetyl L 2 amino 6 oxopimelate + L-Glutamate -> N6 Acetyl LL 2 6 diaminopimelate + 2-Oxoglutarate in the cytosol. Acetyl L L diaminopimelate aminotransferase, encoded by k141_61_17.
- N6 Acetyl LL 2 6 diaminopimelate + H2O <-> LL-2,6-Diaminoheptanedioate + Acetate in the cytosol. N6 acetyl LL 2 6 diaminoheptanedioate amidohydrolase, no gene assigned.
- (R)-2,3-Dihydroxy-3-methylpentanoate -> R 2 Oxo 3 methylpentanoate + H2O in the cytosol. Dihydroxy acid dehydratase  2 3 dihydroxy 3 methylpentanoate, encoded by k141_58_6.
- H2O + L-Isoleucine + NAD+ <-> R 2 Oxo 3 methylpentanoate + H+ + NADH + Ammonium in the cytosol. Isoleucine dehydrogenase (EC 1.4.1.20, 1.4.1.9), no gene assigned.
- L-Glutamine + 5-[(5-phospho-1-deoxyribulos-1-ylamino)methylideneamino]-1-(5-phosphoribosyl)imidazole-4-carboxamide -> 5-Amino-1-(5-Phospho-D-ribosyl)imidazole-4-carboxamide + D-erythro-1-(Imidazol-4-yl)glycerol 3-phosphate + L-Glutamate + H+ in the cytosol. Imidazole glycerol 3 phosphate synthase (EC 2.4.2.-, 4.1.3.-), encoded by k141_77_33 or (k141_33_53 and k141_77_33).
- D-erythro-1-(Imidazol-4-yl)glycerol 3-phosphate -> H2O + 3-(Imidazol-4-yl)-2-oxopropyl phosphate in the cytosol. Imidazoleglycerol phosphate dehydratase (EC 4.2.1.19), encoded by k141_33_55.
- N2-Acetyl-L-ornithine + L-Glutamate <-> N-Acetyl-L-glutamate + L Ornithine in the cytosol. Ornithine transacetylase (EC 2.3.1.35), encoded by k141_14_38.
- Carbamoyl phosphate + L Ornithine <-> L-Citrulline + H+ + Phosphate in the cytosol. Ornithine carbamoyltransferase (EC 2.1.3.3), encoded by k141_14_41.
- 4-Imidazolone-5-propanoate + H2O -> N-Formimidoyl-L-glutamate in the cytosol. Imidazolonepropionase (EC 3.5.2.7), no gene assigned.
- L Methionine S oxide + Reduced thioredoxin -> H2O + L-Methionine + Oxidized thioredoxin in the cytosol. L methionine S oxide reductase  trdrd (EC 1.8.4.13, 1.8.4.14), encoded by k141_65_34.
- Hydrogen peroxide + L-Methionine -> H2O + L methionine R oxide in the cytosol. L methionine R oxide  H2O2, encoded by k141_65_34.
- L methionine R oxide + Reduced thioredoxin -> H2O + L-Methionine + Oxidized thioredoxin in the cytosol. L methionine R oxide reductase  trdrd, encoded by k141_65_34.
- H2O + 1-(5-Phosphoribosyl)-AMP -> 1-(5-Phosphoribosyl)-5-[(5-phosphoribosylamino)methylideneamino]imidazole-4-carboxamide in the cytosol. Phosphoribosyl AMP cyclohydrolase (EC 3.5.4.19), encoded by k141_77_34.
- L-Cysteate + H+ -> CO2 + Taurine in the cytosol. Sulfinoalanine decarboxylase (EC 4.1.1.15, 4.1.1.29), no gene assigned.
- Methanethiol + O-Succinyl-L-homoserine -> H+ + L-Methionine + Succinate in the cytosol. O succinylhomoserine lyase  methanethiol (EC 4.2.99.9), encoded by k141_24_5.
- L-Cysteine + H2O -> Hydrogen sulfide + Ammonium + Pyruvate in the cytosol. Tryptophanase  L cysteine (EC 4.4.1.1, 4.4.1.28, 4.4.1.8), encoded by k141_24_5.

Genes: k141_61_17, k141_58_6, k141_77_33, k141_33_53, k141_33_55, k141_65_34, k141_14_41, k141_14_38, k141_77_34, k141_24_5